# Biotin metabolism - Francisella tularensis subsp. tularensis SCHU S4 NR-28534
KEGG pathway ftq00780
Organism: Francisella tularensis subsp. tularensis SCHU S4 NR-28534 (Prokaryotes > Bacteria > other Gammaproteobacteria > Francisella)
The steps and any description are KEGG's general ones. This genome's genes are matched to them by orthology.
Class: Metabolism > Metabolism of cofactors and vitamins

Biotin (vitamin H or vitamin B7) is the essential cofactor of biotin-dependent carboxylases, such as pyruvate carboxylase and acetyl-CoA carboxylase. Mammals cannot synthesize biotin, while in bacteria, fungi, and plants it is synthesized from pimelate thioester through different pathways. In E. coli and many organisms, pimelate thioester is derived from malonyl-ACP. The pathway starts with the methylation to malonyl-ACP methyl ester, followed by the fatty acid chain elongation cycle to form pimeloyl-ACP methyl ester, which is then demethylated to form pimeloyl-ACP. Pimeloyl-ACP is converted to biotin through the final four steps in the biotin bicyclic ring assembly, which are conserved among biotin-producing organisms. In B. subtilis, biotin is derived from pimeloyl-ACP formed by oxidative cleavage of long-chain acyl-ACPs. Some bacteria synthesize biotin from pimeloyl-CoA derived from pimelate. Biotin is covalently attached to biotin-dependent carboxylase by biotin protein ligase, also known as holocarboxylase synthase in mammals, to form an active holocarboxylase. After degradation of the biotinylated carboxylase into biocytin, it is further degraded by biotinidase to release free biotin, which is recycled in holocarboxylase synthesis. Biotin is catabolized by beta-oxidation of the valeric acid side chain or oxidation of sulfur in the heterocyclic ring.

## Pimeloyl-ACP biosynthesis, BioC-BioH pathway, malonyl-ACP => pimeloyl-ACP (module M00572, complete in this genome)
1) Malonyl-[acyl-carrier protein] => Malonyl-[acp] methyl ester. S-Adenosyl-L-methionine + Malonyl-[acyl-carrier protein] <=> S-Adenosyl-L-homocysteine + Malonyl-[acp] methyl ester (R09543, EC 2.1.1.197). Catalysed by malonyl-CoA O-methyltransferase: RO31_1074, RO31_1522.
2) Malonyl-[acp] methyl ester => 3-Ketoglutaryl-[acp] methyl ester. Malonyl-[acp] methyl ester + Malonyl-[acyl-carrier protein] <=> 3-Ketoglutaryl-[acp] methyl ester + CO2 + Acyl-carrier protein (R10115, EC 2.3.1.179). Catalysed by 3-oxoacyl-[acyl-carrier-protein] synthase II: fabF (RO31_1610).
3) 3-Ketoglutaryl-[acp] methyl ester => 3-Hydroxyglutaryl-[acp] methyl ester. 3-Ketoglutaryl-[acp] methyl ester + NADPH + H+ <=> 3-Hydroxyglutaryl-[acp] methyl ester + NADP+ (R10116, EC 1.1.1.100). Catalysed by 3-oxoacyl-[acyl-carrier protein] reductase: RO31_1102, fabG (RO31_1608).
4) 3-Hydroxyglutaryl-[acp] methyl ester => Enoylglutaryl-[acp] methyl ester. 3-Hydroxyglutaryl-[acp] methyl ester <=> Enoylglutaryl-[acp] methyl ester + H2O (R10117, EC 4.2.1.59). Catalysed by 3-hydroxyacyl-[acyl-carrier-protein] dehydratase: fabZ (RO31_1845).
5) Enoylglutaryl-[acp] methyl ester => Glutaryl-[acp] methyl ester. Enoylglutaryl-[acp] methyl ester + NADPH + H+ <=> Glutaryl-[acp] methyl ester + NADP+ (R10118, EC 1.3.1.10). Catalysed by enoyl-[acyl-carrier protein] reductase I: RO31_0899.
6) Glutaryl-[acp] methyl ester => 3-Ketopimeloyl-[acp] methyl ester. Glutaryl-[acp] methyl ester + Malonyl-[acyl-carrier protein] <=> 3-Ketopimeloyl-[acp] methyl ester + CO2 + Acyl-carrier protein (R10119, EC 2.3.1.179). Catalysed by 3-oxoacyl-[acyl-carrier-protein] synthase II: fabF.
7) 3-Ketopimeloyl-[acp] methyl ester => 3-Hydroxypimeloyl-[acp] methyl ester. 3-Ketopimeloyl-[acp] methyl ester + NADPH + H+ <=> 3-Hydroxypimeloyl-[acp] methyl ester + NADP+ (R10120, EC 1.1.1.100). Catalysed by 3-oxoacyl-[acyl-carrier protein] reductase: RO31_1102, fabG.
8) 3-Hydroxypimeloyl-[acp] methyl ester => Enoylpimeloyl-[acp] methyl ester. 3-Hydroxypimeloyl-[acp] methyl ester <=> Enoylpimeloyl-[acp] methyl ester + H2O (R10121, EC 4.2.1.59). Catalysed by 3-hydroxyacyl-[acyl-carrier-protein] dehydratase: fabZ.
9) Enoylpimeloyl-[acp] methyl ester => Pimeloyl-[acyl-carrier protein] methyl ester. Enoylpimeloyl-[acp] methyl ester + NADPH + H+ <=> Pimeloyl-[acyl-carrier protein] methyl ester + NADP+ (R10122, EC 1.3.1.10). Catalysed by enoyl-[acyl-carrier protein] reductase I: RO31_0899.
10) Pimeloyl-[acyl-carrier protein] methyl ester => Pimeloyl-[acyl-carrier protein]. Pimeloyl-[acyl-carrier protein] methyl ester + H2O <=> Pimeloyl-[acyl-carrier protein] + Methanol (R09725, EC 3.1.1.85). Catalysed by pimeloyl-[acyl-carrier protein] methyl ester esterase: RO31_1081.

## Biotin biosynthesis, pimeloyl-ACP/CoA => biotin (module M00123, complete in this genome)
1) Pimeloyl-[acyl-carrier protein] => 8-Amino-7-oxononanoate. Pimeloyl-[acyl-carrier protein] + L-Alanine <=> 8-Amino-7-oxononanoate + Acyl-carrier protein + CO2 (R10124, EC 2.3.1.47). Catalysed by 8-amino-7-oxononanoate synthase: RO31_1075.
2) New starting compound: Pimeloyl-CoA => 8-Amino-7-oxononanoate. Pimeloyl-CoA + L-Alanine <=> 8-Amino-7-oxononanoate + CoA + CO2 (R03210, EC 2.3.1.47). Catalysed by 8-amino-7-oxononanoate synthase: RO31_1075.
3) 8-Amino-7-oxononanoate => 7,8-Diaminononanoate. S-Adenosyl-L-methionine + 8-Amino-7-oxononanoate <=> S-Adenosyl-4-methylthio-2-oxobutanoate + 7,8-Diaminononanoate (R03231, EC 2.6.1.62). Catalysed by adenosylmethionine---8-amino-7-oxononanoate aminotransferase: bioA (RO31_1077).
4) 7,8-Diaminononanoate => Dethiobiotin. ATP + 7,8-Diaminononanoate + CO2 <=> ADP + Orthophosphate + Dethiobiotin (R03182, EC 6.3.3.3). Catalysed by dethiobiotin synthetase: bioD (RO31_1073).
5) Dethiobiotin => Biotin. Dethiobiotin + Sulfur donor + 2 S-Adenosyl-L-methionine + 2 e- + 2 H+ <=> Biotin + 2 L-Methionine + 2 5'-Deoxyadenosine (R01078, EC 2.8.1.6). Catalysed by biotin synthase: bioB (RO31_1076).

## Further reactions
* 8-Amino-7-(carboxyamino)nonanoate => Dethiobiotin. 8-Amino-7-(carboxyamino)nonanoate + ATP <=> Dethiobiotin + ADP + Orthophosphate (R12934, EC 6.3.3.3). Catalysed by dethiobiotin synthetase: bioD.
* Biotin => Biotinyl-5'-AMP. ATP + Biotin <=> Diphosphate + Biotinyl-5'-AMP (R01074, EC 6.3.4.15). Catalysed by BirA family transcriptional regulator, biotin operon repressor / biotin---[acetyl-CoA-carboxylase] ligase: RO31_0540.
* Biotinyl-5'-AMP => Holo-[carboxylase]. Biotinyl-5'-AMP + Apo-[carboxylase] <=> AMP + Holo-[carboxylase] (R05145, EC 6.3.4.15). Catalysed by BirA family transcriptional regulator, biotin operon repressor / biotin---[acetyl-CoA-carboxylase] ligase: RO31_0540.

## Modules complete in this genome
* Biotin biosynthesis, pimeloyl-ACP/CoA => biotin (M00123)
* Pimeloyl-ACP biosynthesis, BioC-BioH pathway, malonyl-ACP => pimeloyl-ACP (M00572)
